Cardiolipin Biosynthesis CL(i-12:0/a-17:0/a-15:0/a-21:0) (SMP0050131, PW051039)

Organism: Homo sapiens
Category: Disease

Summary:
Cardiolipin (CL) is an important component of the inner mitochondrial membrane where it constitutes about 20% of the total lipid composition. It is essential for the optimal function of numerous enzymes that are involved in mitochondrial energy metabolism. (Wikipedia) Cardiolipin biosynthesis occurs mainly in the mitochondria, but there also exists an alternative synthesis route for CDP-diacylglycerol that takes place in the endoplasmic reticulum. This second route may supplement this pathway. All membrane-localized enzymes are coloured dark green in the image. First, dihydroxyacetone phosphate (or glycerone phosphate) from glycolysis is used by the cytosolic enzyme glycerol-3-phosphate dehydrogenase [NAD(+)] to synthesize sn-glycerol 3-phosphate. Second, the mitochondrial outer membrane enzyme glycerol-3-phosphate acyltransferase esterifies an acyl-group to the sn-1 position of sn-glycerol 3-phosphate to form 1-acyl-sn-glycerol 3-phosphate (lysophosphatidic acid or LPA). Third, the enzyme 1-acyl-sn-glycerol-3-phosphate acyltransferase converts LPA into phosphatidic acid (PA or 1,2-diacyl-sn-glycerol 3-phosphate) by esterifying an acyl-group to the sn-2 position of the glycerol backbone. PA is then transferred to the inner mitochondrial membrane to continue cardiolipin synthesis. Fourth, magnesium-dependent phosphatidate cytidylyltransferase catalyzes the conversion of PA into CDP-diacylglycerol. Fifth, CDP-diacylglycerol--glycerol-3-phosphate 3-phosphatidyltransferase synthesizes phosphatidylglycerophosphate (PGP). Sixth, phosphatidylglycerophosphatase and protein-tyrosine phosphatase dephosphorylates PGP to form phosphatidylglycerol (PG). Last, cardiolipin synthase catalyzes the synthesis of cardiolipin by transferring a phosphatidyl group from a second CDP-diacylglycerol to PG. It requires a divalent metal cation cofactor. Newly synthesized cardiolipins undergo remodeling, a process carried out by the enzyme tafazzin. A mutated tafazzin gene disrupts this post-synthetic remodeling and causes Barth syndrome (BTHS), an X-linked human disease (PMID: 16973164). BTHS patients seem to lack acyl specificity and consequently, many potential cardiolipin species can exist (PMID: 16226238).

Proteins:
Phosphatidate cytidylyltransferase 2 (CDS2, O95674); Cardiolipin synthase (CRLS1, Q9UJA2); CDP-diacylglycerol--glycerol-3-phosphate 3-phosphatidyltransferase, mitochondrial (PGS1, Q32NB8); Glycerol-3-phosphate acyltransferase 1, mitochondrial (GPAM, Q9HCL2); Glycerol-3-phosphate dehydrogenase [NAD(+)], cytoplasmic (GPD1, P21695); Phosphatidylglycerophosphatase and protein-tyrosine phosphatase 1 (PTPMT1, Q8WUK0); 1-acyl-sn-glycerol-3-phosphate acyltransferase epsilon (AGPAT5, Q9NUQ2)

Metabolites:
Anteisoheptadecanoyl-CoA; CDP-DG(a-15:0/a-21:0); CDP-DG(i-12:0/a-17:0); CL(i-12:0/a-17:0/a-15:0/a-21:0); Coenzyme A; Cytidine monophosphate; Cytidine triphosphate; Dihydroxyacetone phosphate; Glycerol 3-phosphate; Hydrogen Ion; Isododecanoyl-CoA; LPA(i-12:0/0:0); NAD; NADH; PA(i-12:0/a-17:0); PG(i-12:0/a-17:0); PGP(i-12:0/a-17:0); Phosphate; Pyrophosphate; Water

Steps:
1. NADH + Dihydroxyacetone phosphate + Hydrogen Ion => NAD + Glycerol 3-phosphate; catalyst: Glycerol-3-phosphate dehydrogenase [NAD(+)], cytoplasmic (GPD1)
2. Isododecanoyl-CoA + Glycerol 3-phosphate => Coenzyme A + LPA(i-12:0/0:0); catalyst: Glycerol-3-phosphate acyltransferase 1, mitochondrial (GPAM)
3. LPA(i-12:0/0:0) + Anteisoheptadecanoyl-CoA => Coenzyme A + PA(i-12:0/a-17:0); catalyst: 1-acyl-sn-glycerol-3-phosphate acyltransferase epsilon (AGPAT5)
4. Cytidine triphosphate + PA(i-12:0/a-17:0) => CDP-DG(i-12:0/a-17:0) + Pyrophosphate; catalyst: Phosphatidate cytidylyltransferase 2 (CDS2); EC 2.7.7.41
5. CDP-DG(i-12:0/a-17:0) + Glycerol 3-phosphate => Cytidine monophosphate + PGP(i-12:0/a-17:0); catalyst: CDP-diacylglycerol--glycerol-3-phosphate 3-phosphatidyltransferase, mitochondrial (PGS1); EC 2.7.8.5
6. Water + PGP(i-12:0/a-17:0) => Phosphate + PG(i-12:0/a-17:0); catalyst: Phosphatidylglycerophosphatase and protein-tyrosine phosphatase 1 (PTPMT1)
7. CDP-DG(a-15:0/a-21:0) + PG(i-12:0/a-17:0) => Cytidine monophosphate + CL(i-12:0/a-17:0/a-15:0/a-21:0); catalyst: Cardiolipin synthase (CRLS1)

Linked pathways:
Glycolysis via Dihydroxyacetone phosphate

References:
PMID 16678169, PMID 21173190, PMID 22409430, PMID 18238778, PMID 16460752, PMID 24549054, PMID 7772607, PMID 14702039, PMID 17974005